lane122s000605_bin.3.p (franciscozorrilla/soil_auxo): Murein Biosynthesis
Organism: an organism or community that the file does not name
11 reactions and 6 genes.
The model file names no subsystems; reactions are grouped by the subsystem or pathway that their identifiers have in BiGG, VMH, KEGG or MetaCyc, so a group may be only a fragment of its pathway.

1. Murein D,D-carboxypeptidase (murein5p3p) (periplasm), EC 3.4.16.4
   H2O + Two linked disacharide pentapeptide and tripeptide murein units (uncrosslinked, middle of chain) => D-Alanine + Two linked disacharide tetrapeptide and tripeptide murein units (uncrosslinked, middle of chain)  (periplasm)
   Genes: NODE_50_length_7998_cov_1_815049_1

2. Murein polymerizing transglycosylase
   2 Undecaprenyl-diphospho-N-acetylmuramoyl-(N-acetylglucosamine)-L-ala-D-glu-meso-2,6-diaminopimeloyl-D-ala-D-ala [cytosol] => 2 H+ [cytosol] + Two linked disacharide pentapeptide murein units (uncrosslinked, middle of chain) [periplasm] + 2 Undecaprenyl diphosphate [cytosol]
   Genes: NODE_1314_length_1917_cov_2_287500_1 or NODE_17_length_10792_cov_2_075968_8 or NODE_521_length_3483_cov_2_043746_2 or NODE_84_length_6879_cov_2_301235_6 or (NODE_1314_length_1917_cov_2_287500_1 and NODE_521_length_3483_cov_2_043746_2) or (NODE_521_length_3483_cov_2_043746_2 and NODE_84_length_6879_cov_2_301235_6)

3. Murein crosslinking transpeptidase 1A:(A2pm->D-ala) (periplasm)
   Two linked disacharide pentapeptide murein units (uncrosslinked, middle of chain) => D-Alanine + Two disacharide linked murein units, pentapeptide crosslinked tetrapeptide (A2pm->D-ala) (middle of chain)  (periplasm)
   Genes: NODE_1062_length_2207_cov_1_040376_4 or NODE_1314_length_1917_cov_2_287500_1

4. Murein D,D-carboxypeptidase (murein5px4p) (periplasm), EC 3.4.16.4
   H2O + Two disacharide linked murein units, pentapeptide crosslinked tetrapeptide (A2pm->D-ala) (middle of chain) => D-Alanine + Two disacharide linked murein units, tetrapeptide corsslinked tetrapeptide (A2pm->D-ala) (middle of chain)  (periplasm)
   Genes: NODE_50_length_7998_cov_1_815049_1

5. Murein crosslinking transpeptidase 1B:(A2pm->A2pm) (periplasm)
   Two linked disacharide pentapeptide murein units (uncrosslinked, middle of chain) => D-Alanyl-D-alanine + Two disacharide linked murein units, pentapeptide corsslinked tripeptide (A2pm->A2pm) (middle of chain)  (periplasm)
   Genes: NODE_1062_length_2207_cov_1_040376_4 or NODE_1314_length_1917_cov_2_287500_1

6. Murein L,D-carboxypeptidase (murein5px3p) (periplasm), EC 3.4.17.13
   H2O + Two disacharide linked murein units, pentapeptide corsslinked tripeptide (A2pm->A2pm) (middle of chain) => D-Alanyl-D-alanine + Two disacharide linked murein units, tripeptide crosslinked tripeptide (A2pm->A2pm) (middle of chain)  (periplasm)

7. Murein D,D-carboxypeptidase (murein5p5p) (periplasm), EC 3.4.16.4
   H2O + Two linked disacharide pentapeptide murein units (uncrosslinked, middle of chain) => D-Alanine + Two linked disacharide pentapeptide and tetrapeptide murein units (uncrosslinked, middle of chain)  (periplasm)
   Genes: NODE_50_length_7998_cov_1_815049_1

8. Murein D,D-carboxypeptidase (murein5p4p) (periplasm), EC 3.4.16.4
   H2O + Two linked disacharide pentapeptide and tetrapeptide murein units (uncrosslinked, middle of chain) => D-Alanine + Two linked disacharide tetrapeptide murein units (uncrosslinked, middle of chain)  (periplasm)
   Genes: NODE_50_length_7998_cov_1_815049_1

9. Murein polymerizing transglycosylase 2 (three linked units)
   Two linked disacharide pentapeptide murein units (uncrosslinked, middle of chain) [periplasm] + Undecaprenyl-diphospho-N-acetylmuramoyl-(N-acetylglucosamine)-L-ala-D-glu-meso-2,6-diaminopimeloyl-D-ala-D-ala [cytosol] => H+ [cytosol] + Three linked disacharide pentapeptide murein units (uncrosslinked, middle of chain) [periplasm] + Undecaprenyl diphosphate [cytosol]
   Genes: NODE_1314_length_1917_cov_2_287500_1 or NODE_521_length_3483_cov_2_043746_2 or NODE_84_length_6879_cov_2_301235_6 or (NODE_1314_length_1917_cov_2_287500_1 and NODE_521_length_3483_cov_2_043746_2) or (NODE_521_length_3483_cov_2_043746_2 and NODE_84_length_6879_cov_2_301235_6)

10. Murein crosslinking transpeptidase 1A:(A2pm->D-ala) (periplasm)
   Three linked disacharide pentapeptide murein units (uncrosslinked, middle of chain) => 2 D-Alanine + Three disacharide linked murein units (pentapeptide crosslinked tetrapeptide (A2pm->D-ala) tetrapeptide corsslinked tetrapeptide (A2pm->D-ala)) (middle of chain)  (periplasm)
   Genes: NODE_1062_length_2207_cov_1_040376_4 or NODE_1314_length_1917_cov_2_287500_1

11. Murein D,D-carboxypeptidase (murein5px4px4p) (periplasm), EC 3.4.16.4
   H2O + Three disacharide linked murein units (pentapeptide crosslinked tetrapeptide (A2pm->D-ala) tetrapeptide corsslinked tetrapeptide (A2pm->D-ala)) (middle of chain) => D-Alanine + Three disacharide linked murein units (tetrapeptide crosslinked tetrapeptide (A2pm->D-ala) & tetrapeptide corsslinked tetrapeptide (A2pm->D-ala)) (middle of chain)  (periplasm)
   Genes: NODE_50_length_7998_cov_1_815049_1